Path2Models BMID000000142231: Porphyrin and chlorophyll metabolism
Organism: Streptococcus mutans LJ23
6 reactions and 4 genes.
The model assigns no subsystems; reactions are grouped by the KEGG pathway of their KEGG reaction, so a group may be only a fragment of its pathway. Arrows are two-way because the pipeline did not curate directions.

reaction | equation | compartment | EC | gene rule | PMID
protoheme ferro-lyase (protoporphyrin-forming) | 2 H(+) + heme b <-> Fe(2+) + Protoporphyrin | intracellular | 4.99.1.1 | SMULJ23_1806 | -
Uroporphyrinogen-III carboxy-lyase | 4 H(+) + uroporphyrinogen III(8-) <-> 4 CO(2) + coproporphyrinogen III(4-) | intracellular | 4.1.1.37 | SMULJ23_1093 | -
coproporphyrinogen-III:S-adenosyl-L-methionine oxidoreductase(decarboxylating) | 2 CO(2) + 2 5'-deoxyadenosine + protoporphyrinogen(2-) + 2 L-methionine zwitterion <-> 2 S-adenosyl-L-methionine + coproporphyrinogen III(4-) | intracellular | 1.3.99.22 | SMULJ23_0691 | -
Coproporphyrinogen:oxygen oxidoreductase(decarboxylating) | 2 H(+) + dioxygen + coproporphyrinogen III(4-) <-> 2 CO(2) + 2 H2O + protoporphyrinogen(2-) | intracellular | 1.3.3.3 | SMULJ23_0691 | -
Uroporphyrinogen I carboxy-lyase | 4 H(+) + uroporphyrinogen I <-> 4 CO(2) + coproporphyrinogen I | intracellular | 4.1.1.37 | SMULJ23_1093 | -
L-glutamate:tRNA(Glu) ligase (AMP-forming) | ATP + L-glutamate + tRNA(Glu) <-> diphosphate(3-) + AMP + L-glutamyl-tRNA(Glu) | intracellular | 6.1.1.17, 6.1.1.24 | SMULJ23_1641 | -

Genes: SMULJ23_0691, SMULJ23_1806, SMULJ23_1093, SMULJ23_1641